A KEGG organism pathway
Organism: Sporosarcina pasteurii (Prokaryotes > Bacteria > Bacilli > Sporosarcina)
Projected from a reference pathway through KEGG orthologs, so not all of it need apply to this organism.
Only part of this genome's gene assignments is listed here.

Reaction sequence 1
1. alpha-D-Galactose => alpha-D-Galactose 1-phosphate. ATP + alpha-D-Galactose <=> ADP + alpha-D-Galactose 1-phosphate (R01092, EC 2.7.1.6). Catalysed by galactokinase: E2C16_10375.
2. alpha-D-Galactose 1-phosphate => UDP-alpha-D-galactose. UDP-glucose + alpha-D-Galactose 1-phosphate <=> D-Glucose 1-phosphate + UDP-alpha-D-galactose (R00955, EC 2.7.7.12). Catalysed by UDPglucose--hexose-1-phosphate uridylyltransferase: galT (E2C16_10385).

Reaction sequence 2 (genes listed for only part of it)
1. D-Fructose 6-phosphate => D-Glucosamine 6-phosphate. Reaction R00768.
2. D-Glucosamine 6-phosphate => alpha-D-Glucosamine 1-phosphate. alpha-D-Glucosamine 1-phosphate <=> D-Glucosamine 6-phosphate (R02060, EC 5.4.2.10). Catalysed by phosphoglucosamine mutase: E2C16_14510.
3. alpha-D-Glucosamine 1-phosphate => N-Acetyl-alpha-D-glucosamine 1-phosphate. Acetyl-CoA + alpha-D-Glucosamine 1-phosphate <=> CoA + N-Acetyl-alpha-D-glucosamine 1-phosphate (R05332, EC 2.3.1.157). Catalysed by bifunctional UDP-N-acetylglucosamine pyrophosphorylase / glucosamine-1-phosphate N-acetyltransferase: glmU (E2C16_13090).
4. N-Acetyl-alpha-D-glucosamine 1-phosphate => UDP-N-acetyl-alpha-D-glucosamine. UTP + N-Acetyl-alpha-D-glucosamine 1-phosphate <=> Diphosphate + UDP-N-acetyl-alpha-D-glucosamine (R00416, EC 2.7.7.23). Catalysed by bifunctional UDP-N-acetylglucosamine pyrophosphorylase / glucosamine-1-phosphate N-acetyltransferase: glmU.
5. UDP-N-acetyl-alpha-D-glucosamine => UDP-N-acetyl-3-(1-carboxyvinyl)-D-glucosamine. Phosphoenolpyruvate + UDP-N-acetyl-alpha-D-glucosamine <=> UDP-N-acetyl-3-(1-carboxyvinyl)-D-glucosamine + Orthophosphate (R00660, EC 2.5.1.7). Catalysed by UDP-N-acetylglucosamine 1-carboxyvinyltransferase: murA (E2C16_11485), E2C16_11615.
6. UDP-N-acetyl-3-(1-carboxyvinyl)-D-glucosamine => UDP-N-acetylmuramate. UDP-N-acetylmuramate + NAD+ <=> UDP-N-acetyl-3-(1-carboxyvinyl)-D-glucosamine + NADH + H+ (R03191, EC 1.3.1.98). Catalysed by UDP-N-acetylmuramate dehydrogenase: murB (E2C16_14920). Alternatively: UDP-N-acetylmuramate + NADP+ <=> UDP-N-acetyl-3-(1-carboxyvinyl)-D-glucosamine + NADPH + H+ (R03192, EC 1.3.1.98). Catalysed by UDP-N-acetylmuramate dehydrogenase: murB.

Further reactions
  UDP-N-acetyl-alpha-D-glucosamine => UDP-2-acetamido-4-dehydro-2,6-dideoxyglucose. UDP-N-acetyl-alpha-D-glucosamine <=> UDP-2-acetamido-4-dehydro-2,6-dideoxyglucose + H2O (R10266, EC 4.2.1.135). Catalysed by UDP-N-acetylglucosamine 4,6-dehydratase: E2C16_11245.
  alpha-D-Glucose 6-phosphate => D-Glucose 1-phosphate. D-Glucose 1-phosphate <=> alpha-D-Glucose 6-phosphate (R00959, EC 5.4.2.2). Catalysed by phosphoglucomutase: E2C16_10855.
  UDP-N-acetyl-alpha-D-glucosamine <=> UDP-N-acetyl-D-mannosamine (R00420, EC 5.1.3.14). Catalysed by UDP-N-acetylglucosamine 2-epimerase (non-hydrolysing): E2C16_11540.
  UDP-glucose <=> UDP-alpha-D-galactose (R00291, EC 5.1.3.2). Catalysed by UDP-glucose 4-epimerase: galE (E2C16_10380), galE (E2C16_11195).
  alpha-D-Glucose 6-phosphate <=> D-Fructose 6-phosphate (R13199, EC 5.3.1.9). Catalysed by glucose-6-phosphate isomerase: E2C16_10250.

The pathway described above: Biosynthesis of nucleotide sugars - Sporosarcina pasteurii
KEGG pathway spae01250
Class: Pathway map

Modules complete in this genome
  UDP-Gal biosynthesis, Gal => UDP-Gal (M00554)
  UDP-D-FucNAc4N biosynthesis, UDP-GlcNAc => UDP-D-FucNAc4N (M01037)
